One subsystem of 702439.159 (emmamglass/PATHGENN), a genome-scale metabolic model of Prevotella nigrescens F0103: 5 reactions and 14 genes.
The model file names no subsystems; reactions are grouped by the subsystem or pathway that their identifiers have in BiGG, VMH, KEGG or MetaCyc, so a group may be only a fragment of its pathway.
Gene identifiers with a prefix, such as pro:HMPREF0669_00938, appear to be sequence matches in KEGG and can belong to other species.

reaction | equation | compartment | EC | gene rule | PMID
Complex_II | Succinate + Q ⇌ Fumarate + QH2 | cytosol | 1.3.5.1 | pro:HMPREF0669_00938 or tped:TPE_2237 or peo:AS203_11950 or caba:SBC2_75270 or pit:PIN17_A0522 or ful:C4N20_05175 | -
Fumarate Hydratase | L-Malate ⇌ H2O + Fumarate | cytosol | 4.2.1.2 | pit:PIN17_0471 or pit:PIN17_A1885 or pit:PIN17_0472 | -
Succinate Thiokinase | ATP + CoA + Succinate ⇌ ADP + Phosphate + Succinyl-CoA | cytosol | 6.2.1.5 | pit:PIN17_A0726 or pit:PIN17_A0725 | -
Pyruvic Carboxylase | ATP + Pyruvate + H2CO3 → ADP + Phosphate + Oxaloacetate + H+ | cytosol | 6.4.1.1 | ock:EXM22_15195 or pit:PIN17_A1140 | -
Malate Dehydrogenase (Nad) | NAD + L-Malate ⇌ NADH + Oxaloacetate + H+ | cytosol | 1.1.1.299, 1.1.1.37 | pit:PIN17_A0937 | -

Subsystem: Citrate cycle (TCA cycle)